Benzoate degradation in Weeksella virosa (strain ATCC 43766 / DSM 16922 / JCM 21250 / NBRC 16016 / NCTC 11634 / CL345/78)
Subsystem of Path2Models BMID000000140439, a genome-scale metabolic model of Weeksella virosa (strain ATCC 43766 / DSM 16922 / JCM 21250 / NBRC 16016 / NCTC 11634 / CL345/78). It holds 7 reactions and 9 genes.
The model assigns no subsystems; reactions are grouped by the KEGG pathway of their KEGG reaction, so a group may be only a fragment of its pathway. Arrows are two-way because the pipeline did not curate directions.

1. Acetyl-CoA:acetyl-CoA C-acetyltransferase (MNXR341_i), EC 2.3.1.16, 2.3.1.9
   CoA + acetoacetyl-CoA(4-) ⇌ 2 acetyl-CoA(4-)  (intracellular)
   Genes: Weevi_1938

2. Succinyl-CoA:acetyl-CoA C-acyltransferase (MNXR209_i), EC 2.3.1.-, 2.3.1.16, 2.3.1.174
   CoA + 3-oxoadipyl-CoA(5-) ⇌ acetyl-CoA(4-) + succinyl-CoA(5-)  (intracellular)
   Genes: Weevi_0399

3. acetaldehyde:NAD+ oxidoreductase (CoA-acetylating) (MNXR353_i), EC 1.2.1.10
   H(+) + NADH(2-) + acetyl-CoA(4-) ⇌ CoA + acetaldehyde + NAD(+)  (intracellular)

4. (S)-3-Hydroxybutanoyl-CoA:NADP+ oxidoreductase (MNXR5688_i), EC 1.1.1.157, 1.1.1.35
   H(+) + acetoacetyl-CoA(4-) + NADPH ⇌ (S)-3-hydroxybutanoyl-CoA(4-) + NADP(+)  (intracellular)
   Genes: Weevi_1183 or Weevi_0400

5. (S)-3-Hydroxybutanoyl-CoA hydro-lyase (MNXR1863_i), EC 4.2.1.-, 4.2.1.116, 4.2.1.17, 4.2.1.55
   H2O + crotonoyl-CoA(4-) ⇌ (S)-3-hydroxybutanoyl-CoA(4-)  (intracellular)
   Genes: Weevi_0926 or MetaCyc_GHXX_958_MONOMER

6. Glutaconyl-1-CoA carboxy-lyase (MNXR8533_i), EC 1.3.8.6, 4.1.1.70
   H(+) + trans-glutaconyl-CoA ⇌ CO(2) + crotonoyl-CoA(4-)  (intracellular)
   Genes: MetaCyc_GHXX_198_MONOMER or MetaCyc_GHXX_2090_MONOMER

7. 4-Hydroxybenzoyl-CoA hydrolase (MNXR232_i), EC 3.1.2.23
   H2O + 4-hydroxybenzoyl-CoA(4-) ⇌ H(+) + CoA + 4-hydroxybenzoate  (intracellular)
   Genes: MetaCyc_GHXX_1620_MONOMER